One subsystem of P_copri_DSM18205 (cumbof/muODE), a genome-scale metabolic model of an organism or community that the file does not name: 5 reactions and 4 genes.

reaction | equation | compartment | EC | gene rule | PMID
5-phosphoribosylamine:diphosphate phospho-alpha-D-ribosyltransferase (glutamate-amidating) | H2O + L-Glutamine + PRPP => PPi + H+ + L-Glutamate + 5-Phosphoribosylamine | cytosol | 2.4.2.14 | NZ_GG662014_1_828 | -
5-Phospho-D-ribosylamine:glycine ligase (ADP-forming) | ATP + Glycine + 5-Phosphoribosylamine => Phosphate + H+ + ADP + GAR | cytosol | 6.3.4.13 | NZ_GG662012_1_262 | -
10-Formyltetrahydrofolate:5'-phosphoribosylglycinamide formyltransferase | 10-Formyltetrahydrofolate + GAR <=> H+ + Tetrahydrofolate + N-Formyl-GAR | cytosol | 2.1.2.2 | NZ_GG662012_1_261 | -
5'-Phosphoribosylformylglycinamide:L-glutamine amido-ligase (ADP-forming) | H2O + ATP + L-Glutamine + N-Formyl-GAR => Phosphate + H+ + ADP + L-Glutamate + 5'-Phosphoribosylformylglycinamidine | cytosol | 6.3.5.3 | - | -
2-(Formamido)-N1-(5-phosphoribosyl)acetamidine cyclo-ligase (ADP-forming) | ATP + 5'-Phosphoribosylformylglycinamidine => Phosphate + H+ + ADP + AIR | cytosol | 6.3.3.1 | NZ_GG662012_1_260 | -

Subsystem: 5-aminoimidazole ribonucleotide biosynthesis I